One subsystem of 47715.587 (emmamglass/ProbioticsAndWomensHealth), a genome-scale metabolic model of Lacticaseibacillus rhamnosus: 4 reactions and 3 genes.
The model file names no subsystems; reactions are grouped by the subsystem or pathway that their identifiers have in BiGG, VMH, KEGG or MetaCyc, so a group may be only a fragment of its pathway.
The model names genes by KEGG entries, such as sgl:SG1466. These are probably homologs, not this organism's own genes.

reaction | equation | compartment | EC | gene rule | PMID
7,8-Diaminononanoate:carbon-dioxide cyclo-ligase | 7-8-Diaminononanoate + ATP + CO2 → Dethiobiotin + ADP + Phosphate + 3 H+ | cytosol | 6.3.3.3 | sgl:SG1466 | -
Biotin:CoA ligase (AMP-forming) | BIOT + ATP → Biotinyl-5-AMP + PPi | cytosol | 6.2.1.11, 6.3.4.10, 6.3.4.11 | lrh:LGG_00797 | -
Biotinyl-5'-AMP:apo-[carboxylase] ligase (AMP-forming) | Apo-[carboxylase] + Biotinyl-5-AMP ⇌ Holo-[carboxylase] + AMP + 2 H+ | cytosol | 6.3.4.10, 6.3.4.11, 6.3.4.15 | lrh:LGG_00797 | -
S-Adenosyl-L-Methionine:Malonyl-Coa O-Methyltransferase | S-Adenosyl-L-methionine + Malonyl-CoA ⇌ Malonyl-CoA methyl ester + S-Adenosyl-homocysteine | cytosol | 2.1.1.197 | lpy:FIV34_03475 | -

Subsystem: Biotin metabolism